One subsystem of AGORA2 Clostridium perfringens NCTC 8239, a genome-scale metabolic model of Clostridium perfringens NCTC 8239, version 2.01: 500 reactions and 120 genes.

1. Demand for ATP, Cytosolic
   ATP + H2O => ADP + H+ + phosphate  (cytosol)
   MetaNetX MNXR892

2. DNA replication
   => DNA replication  (cytosol)
   Genes: (AC7_RS01105 or WP_003471030.1) and AC7_RS01280 and AC7_RS01405 and unknown gene and (WP_003473168.1 or AC7_RS14405) and (AC7_RS14435 or dnaA) and AC7_RS11650 and AC7_RS01410 and AC7_RS09680 and (AC7_RS07795 or WP_003471661.1) and (AC7_RS00095 or I6G60_RS06320) and AC7_RS07865 and unknown gene and (AC7_RS14410 or WP_003451049.1) and AC7_RS06760 and AC7_RS12510 and (I6G60_RS07005 or I6G60_RS01735 or I6G60_RS15025 or I6G60_RS05790 or AC7_RS05960 or AC7_RS13030 or AC7_RS00620) and unknown gene and AC7_RS14430 and AC7_RS10795 and (scpB or AC7_RS00090) and AC7_RS08005 and AC7_RS06765

3. Protein biosynthesis
   => Protein biosynthesis  (cytosol)
   Genes: AC7_RS07785 and AC7_RS06035 and AC7_RS14765 and unknown gene and AC7_RS06080 and AC7_RS01180 and AC7_RS06085 and unknown gene and AC7_RS10900 and AC7_RS06075 and AC7_RS01705 and AC7_RS06400 and AC7_RS00510 and AC7_RS06120 and AC7_RS06070 and AC7_RS00665 and AC7_RS07845 and AC7_RS13970 and AC7_RS07950 and unknown gene and AC7_RS07825 and AC7_RS00515 and AC7_RS11105 and AC7_RS14460 and AC7_RS13005 and AC7_RS06005 and AC7_RS06170 and (AC7_RS06220 or AC7_RS06135) and AC7_RS06090 and AC7_RS14685 and AC7_RS06015 and (AC7_RS03805 or WP_004458589.1 or AC7_RS07995 or fmt) and AC7_RS00490 and (AC7_RS00730 or AC7_RS09990) and AC7_RS06010 and AC7_RS07890 and AC7_RS13545 and AC7_RS00735 and AC7_RS06125 and unknown gene and AC7_RS06055 and AC7_RS06145 and AC7_RS06050 and AC7_RS06045 and AC7_RS11020 and AC7_RS06065 and unknown gene and AC7_RS06020 and AC7_RS03755 and AC7_RS06130 and AC7_RS12405 and AC7_RS11465 and (WP_003473069.1 or AC7_RS14005) and AC7_RS14475 and AC7_RS13125 and AC7_RS02120 and AC7_RS14080 and AC7_RS06025 and AC7_RS01275 and AC7_RS13025 and unknown gene and AC7_RS01695 and AC7_RS07590 and unknown gene and AC7_RS07690 and unknown gene and AC7_RS13035 and AC7_RS06030 and AC7_RS00485 and AC7_RS14455 and AC7_RS08805 and AC7_RS06000 and AC7_RS06175 and AC7_RS06060 and AC7_RS06040 and AC7_RS08955 and unknown gene

4. RNA transcription
   => RNA transcription  (cytosol)
   Genes: AC7_RS07730 and AC7_RS07830 and unknown genes and AC7_RS11520 and (AC7_RS02375 or AC7_RS01100 or rpoD) and (AC7_RS07875 or WP_011590937.1) and AC7_RS14440 and AC7_RS14445 and unknown gene and AC7_RS06140 and (AC7_RS13120 or rnpA)

Boundary reactions, cytosol, leaves the system: 4-Hydroxy-benzyl alcohol; 5-deoxyribose; 5-Methylthio-D-ribose; Hydroquinone; Biotin; teichuronic acid (GlcA + GalNac, 45 repeating unit).

Boundary reactions, cytosol, both ways: 4,5-dihydroxy-2,3-pentanedione; Produced biomass; Peptidoglycan polymer (n-1 subunits).

Boundary reactions, extracellular space, both ways: 1,5-Diaminopentane; 1-hydroxy S-ibuprofen; 1-hydroxy S-ibuprofen-glucuronide; 1-OH-midazolam-glucuronide; 1-OH-midazolam; meso-2,6-Diaminoheptanedioate; 2-hydroxy-atorvastatin-acid / ortho-hydroxy-atorvastatin acid; 2-hydroxy-atorvastatin-acyl-glucuronide; 2-hydroxy-atorvastatin-lactone / ortho-hydroxy-atorvastatin lactone; 2-hydroxy-atorvastatin-lactone-glucuronide; 2-hydroxy-S-ibuprofen; 2-hydroxy S-ibuprofen-glucuronide; 2-Hydroxycarbamazepine; 2-Hydroxy Carbamazepine Glucuronide; 2-Hydroxymetronidazole; 2-Hydroxymetronidazole Glucuronide; 3-hydroxy S-ibuprofen; 3-hydroxy S-ibuprofen-glucuronide; 3-methoxy-acetaminophen; 3-Hydroxycarbamazepine; 3-Hydroxy Carbamazepine Glucuronide; 3-Hydroxydesloratadine; 3-Hydroxydesloratadine Glucuronide; 3-Hydroxy N-Desethylamiodarone (3-Hydroxy_MDEA) (M8); 3-Hydroxy N-Desethylamiodarone Glucuronide (3-Hydroxy_MDEA_Glc) (M15); 3-Hydroxymorphinan; 3-Hydroxymorphinan O-Glucuronide; 4-Aminobutanoate; 4-Dehydroxytempol; 4-Dehydroxytempol 1-O-Glucuronide; 4-OH-midazolam-glucuronide; 4-Hydroxydiclofenac; 4-Hydroxydiclofenac Glucuronide; 4-Hydroxybenzyl Ketoprofen; 4-Hydroxybenzyl Ketoprofen Glucuronide; 4-Hydroxy Levamisole (M1); 4-Hydroxy Levamisole Glucuronide; 4-Hydroxymethamphetamine; 4-Hydroxymethamphetamine Glucuronide; 4-Hydroxypropanolol; 4-Hydroxypropranolol Glucuronide; 4-Hydroxytriazolam; 4-Hydroxy Triazolam Glucuronide; 4-Hydroxyvoriconazole; 4-Hydroxyvoriconazole Glucuronide; 4-OH-midazolam; 5-Fluorouracil; 5-Hydroxy-Sulfapyridine; 5-Hydroxy-Sulfapyridine-O-Glucuronide; 5-hydroxy-fluvastatin; 5-hydroxy-fluvastatin-glucuronide; 6-beta-OH-gliclazide; 6-beta-OH-gliclazide-glucuronide; 6-hydroxy-fluvastatin; 6-hydroxy-fluvastatin-glucuronide; 7-Aminoclonazepam; 7-beta-OH-gliclazide; 7-beta-OH-gliclazide-glucuronide; 7-hydroxy-Efavirenz; 7-hydroxy-Efavirenz Glucuronide; 8,14-Dihydroxyefavirenz; 8,14-Dihydroxyefavirenz Glucuronide; 8-hydroxy-Efavirenz; 8-hydroxy-Efavirenz Glucuronide; chenodeoxycholate; lithocholate; taurolithocholate; glycolithocholate; Glycodeoxycholic Acid; N-Hydroxylated Phenacetin; N-Hydroxylated Phenacetin Glucuronide; R-6-Hydroxywarfarin; R-6-Hydroxywarfarin Glucuronate; R-7-Hydroxywarfarin; R-7-Hydroxy Warfarin Glucuronate; R-8-Hydroxywarfarin; R-8-Hydroxywarfarin Glucuronate; S-4-Hydroxywarfarin; S-4-Hydroxywarfarin Glucuronate; S-6-Hydroxywarfarin; S-6-Hydroxywarfarin Glucuronate; Acetate; Acetyl 4-Aminobenzoylglycine; Acetyl 4-Aminobenzoylglycine Glucuronide; Acetaldehyde; N-acetyl-D-glucosamine; acetaminophen/ paracetamol; Acetaminophen Glucuronide; Acetaminophen glucuronide; N-acetylneuraminate; Adenine; Adenosylcobalamin; D-alanine; L-alanine; L-alanyl-L-aspartate; L-alanyl-L-glutamine; L-alanyl-L-glutamate; L-alanylglycine; L-alanyl-L-histidine; L-alanyl-L-leucine; L-alanyl-L-threonine; 4-Hydroxyalprazolam; 4-Hydroxyalprazolam Glucuronide; Alpha-Hydroxyalprazolam; Alpha-Hydroxyalprazolam Glucuronide; Desmethylalfentanil (AM14); Desmethylalfentanil Glucuronide (AM14 Glucuronide); AM1c (cyclosporine); AM1c-glucuronide (cyclosporine); N-(4-Hydroxyphenyl)Propanamide (AM5); N-(4-Hydroxyphenyl)Propanamide Glucuronide (AM5 Glucuronide); Desmethylnoralfentanil (AM6); Desmethylnoralfentanil Glucuronide (AM6 Glucuronide); Amiodarone; Carboxylamiodarone (M12); Carboxylamiodarone Glucuronide (M19); Amiodarone Glucuronide (M16); 4-Aminobenzoylglycine; 4-Aminobenzoylglycine Glucuronide; Oxidation Product Of M3 M6; Amantadine M6 Glucuronide; 7-Amino Nitrozepam; L-arabinose; Arabinan; Larch arabinogalactan; Arabinoxylan; Arbutin; L-arginine; L-asparagine; L-aspartate; atorvastatin-acid; atorvastatin-acyl-glucuronide / G2; atorvastatin-ether-glucuronide -G1; atorvastatin-lactone; atorvastatin-lactone-ether-glucuronide / G3; (R)-3-hydroxybutyrate; (Bis-(P-Hydroxyphenyl)-Pyridyl-2-Methane; Bis-(P-Hydroxy-Phenyl)-Pyridyl-2-Methane Glucuronide; BILR 355; BILR M10; BILR M12; BILR M14; BILR M15; BILR M16; BILR M7; Bosentan; Bosentan Glucuronide; Biotin; Butyrate; benzoate.

Boundary reactions, extracellular space, both ways: Benzoic Acid Glucuronide; calcium(2+); S-carboxy ibuprofen; S-carboxy ibuprofen glucuronide; Cob(I)alamin; Cob(II)alamin; Carbamazepine; Carbamazepine Glucuronide; CD6168; CD6168 Glucuronide; cellobiose; L-cysteinylglycine; Chloramphenicol; Chloramphenicol 3-Glucuronide; Cholate; Citrate; Chloride; Celecoxib; Carboxycelecoxib; Carboxycelecoxib Glucuronide; Celecoxib Glucuronide; Clopidogrel Carboxylic Acid; Clopidogrel Acyl-Beta-D-Glucuronide; Carbon dioxide; Co2+; cerivastatin-M1; cerivastatin-M23; Cu2+; cerivastatin-M1-glucuronide; cerivastatin-M23-glucuronide; L-cysteine; Clonazepam; Deaminated Amiodarone (M5); Deaminated Amiodarone Glucuronide (M14); Diclofenac; Diclofenac Acyl Glucuronide; deoxycholic acid; Di-N-Desethylamiodarone (DDEA); Di-N-Desethylamiodarone Glucuronide Conjugate (DDEA_Glc); Desmethylastemizole; Desmethylastemozole Glucuronide; Dextrin; Gemcitabine; 2,2-Difluorodeoxyuridine; glycochenodeoxycholate; Digoxin; Digoxin 16-Glucuronide; Deleobuvir; Deleobuvir Glucuronide; Dimethylamine; 5-O-Desmethyl Donepezil; 6-O-Desmethyldonepezil; Donepezil Metabolite M11; Donepezil Metabolite M12; Donepezil Metabolite M13; Donepezil Metabolite M14; Donepezil Metabolite M9; Etravarine Dihydroxylated (M4, M5, M6); Etravarine Dihydroxylated Glucuronide; Dihydroxyvoriconazole; Dihydroxyvoriconazole Glucuronide; 2-deoxy-D-ribose; Dextrorphan; Dextrorphan O-Glucuronide; Efavirenz; Efavirenz Glucuronide; Eltrombopag; Eltrombopag Glucuronide (M2); Eltrombopag M3 (Glucuronide Conjugate); Eltrombopag M4 (Glucuronide Conjugate); Estradiol c; 17beta-estradiol 3-glucosiduronic acid; Estriol c; 16-Glucuronide-estriol; Estrone cytosol; estrone 3-glucosiduronic acid; Ethanolamine; Ethanol; Ezetimibe; Ezetimibe Glucuronide; 5-Fluorocytosine; Fe2+; Fe3+; Ferrichrome; Formate; D-Fructose; Fumarate; fluvastatin; fluvstatin-glucuronide; des-isopropyl-dihydro-fluvastatin-tetranor; des-isopropyl-dihydro-fluvastatin-tetranor-glucuronide; D-Galactose; galactitol; D-Galacturonate; D-Glucosamine; glycolaldehyde; glycocholate; glucuronide-conjugate of 3-methoxy-acetaminophen; D-glucose; D-glucuronate; Galantamine; Galantamine Glucuronide; L-glutamate; Glycine; Glycyl-L-asparagine; Glycyl-L-aspartate; glycine betaine; Glycerol; Gly-Cys; Glycyl-L-glutamine; Glycyl-L-glutamate; Glycylleucine; Glycyl-L-methionine; Glycylphenylalanine; Glycylproline; Glycyl-L-tyrosine; Gemfibrozil; Gemfibrozil 1-O-Beta-Glucuronide; Gemfibrozil M1 (4-Ring Hydroxylated Metabolite); Gemfibrozil M2 (Benzyl Alcohol Metabolite); Gemfibrozil M3 (Benzoic Acid Metabolite); M3 Glucuronide; M2 Glucuronide; M1 Glucuronide; glucuronide-thiomethyl-acetaminophen conjugate; proton; Hydrogen; Water; Hydrogen sulfide; L-histidine; Histamine; Hesperetin; Hesperetin 3,7-Diglucuronide; Hesperetin 3-O-Glucuronide (Aglycone Of Hesperidin); Hesperetin 3-O-Sulfate; Hesperetin 3-O-Glucuronide 7-Sulfate; Hesperetin 7-O-Glucuronide (Aglycone Of Hesperidin); Hesperetin 7-O-Sulfate; Hesperetin 7-O-Glucuronide 3-Sulfate; Hypoxanthine; ibuprofen-S; ibuprofen acyl glucuronide; L-isoleucine; Indomethacin; Indomethacin Glucuronide; Indinavir; Indanyl Glucuronide M1; Isosorbide 5-Mononitrate; Isosorbide 5-Mononitrate 2-Beta-D-Glucuronide; potassium.

Boundary reactions, extracellular space, both ways: Kestose (2 fru, 1 glc inulin-type fructo-oligosaccharide); Kestopentaose (4 fru, 1 glc inulin-type fructo-oligosaccharide); Kestotetraose (3 fru, 1 glc inulin-type fructo-oligosaccharide); Ketoprofen (2-(3-Benzoylphenyl)Propionic Acid); Ketoprofen Glucuronide; D-lactate; L-lactate; Lactulose; Lactose; L-leucine; Losartan-E3174/ losartan-M6; Losartan; Losartan-N1-glucuronide; Losartan-M4 (glucuronide derivative); Losartan-N2-glucuronide / Losartan-M7; L-lysine; Maltose; Maltohexaose; maltotriose; D-Mannose; mannotriose (beta-1,4); Midazolam; Midazolam Glucuronide; Midazolam-Glucuronide; Melibiose; L-methionine; L-methionyl-L-alanine; magnesium; Misonidazole; Misonidazole Glucuronide; methylammonium; Mn2+; D-Mannitol; Menaquinone 7; Morphine; Morphine 3-Glucuronide; Morphine 6-Glucuronide; Metronidazole; Metronidazole Beta-D-Glucuronide; Nicotinate; Nitrosochloramphenicol; Ammonium; NMN; Nitrite; Nitrate; Nisoldipine (M5); Nisoldipine (M5) Glucuronide; Norverapamil; Norverapamil Glucuronide; Nitrazepam, Benzalin, Neozepam; O2; O-Desmethylepigalantamine; O-Desmethylepigalantamine Glucuronide; O-Desmethylgalantamine; O-Desmethylgalantamine Glucuronide; Etravarine Monohydroxylated (M1, M2, M3); Etravarine Monohydroxylated Glucuronide (M7); P-Hydroxyphenobarbital; Phenobarbital O-Glucuronide; Ornithine; L-phenylalanine; Protoheme; p-hydroxyphenylpropionic acid; 3-(3-Hydroxyphenyl)Propionate Glucuronide; Phenacetin Glucuronide; hydrogenphosphate; (R)-Pantothenate; Propionate; Diphosphate; L-proline; Probenecid; Probenecid Acyl Beta-D-Glucuronide; Prontosil; Prontosil Glucuronide; Propranolol; Propranolol Glucuronide; Paroxetine Mi; Paroxetine Mii; Paroxetine Mii Glucuronide; Paroxetine Mi Glucuronide; Putrescine; pitavastatin; pitavastatin-glucuronide; pravastatin; pravastatin glucuronide; Pyridoxamine; R406; Lactam N-Glucuronide Of R406; R529; Glucuronide R529; Regorafenib; regorafenib-N-ß-glucuronide; Repaglinide; Repaglinide Acyl-Beta-D-Glucuronide; D-ribose; Riboflavin; L-Rhamnose; SKF 104557 (N-Despropyl Ropinirole); SKF 104557 Carbamyl Glucuronide; SKF 96990; SKF 96990 Glucuronide; Hydroxy Ropinirole; SKF 89124 Glucuronide; rosuvastatin; rosuvastatin-glucuronide; Salicin; Sb-611855 (Intermediate Of M3); Sb_Y (Intermediate Of M4); D-glucitol; SCH 488128; SCH 57871; SCH 57871 Glucuronide; L-serine; Nw 1689 (N-Dealkylated Safinamide); Nw 1689 Acyl Glucuronide; Sulfathiazole; Sulfathiazole Glucuronide; Siroheme; simvastatin-acyl-glucuronide; 2-Sulfamoylacetylphenol; 2-Sulfamoylacetylphenol Glucuronide; simvastatin dihydroxy acid form; SN-38; SN38 glucuronide; sulfate; Spermidine; Sulfinpyrazone; Sulfinpyrazone Glucuronide; Sulfinpyrazone Sulfone; Sulfinpyrazone Sulfone Glucuronide; Sitagliptin; Sitagliptin M3 (Ether Glucuronide Conjugate Of A Hydroxylated Derivative); Sitagliptin M4 (N-Carbomyl Glucuronide Conjugate); starch, structure 1 (1,6-{7[1,4-Glc], 4[1,4-Glc]}); starch, structure 2 (1,6-{2[1,4-Glc], [1,4-Glc]}); Stachyose; Succinate; Sucrose; N-(2-Methyl-3-Chlorophenyl)-Anthranilic Acid; Taurine; taurocholate; taurochenodeoxycholate; Taurodeoxycholic acid; Troglitazone; Troglitazone Glucuronide; Thiamin; L-threonine; thiomethyl-sulphoxide-conjugate-acetaminophen; Tolfenamic Acid; Tolfenamic Acid 1A.

Boundary reactions, extracellular space, both ways: Tolfenamic Acid 1B; Tolfenamic Acid 1X; Tolfenamic Acid 2; Tolfenamic Acid 2A; Tolfenamic Acid 3; Tolfenamic Acid 4; N-(2-Hydroxymethyl-3-Chlorophenyl)-Anthranilic Acid; N-(2-Hydroxymethyl-3-Chloro-4-Hydroxyphenyl)-Anthranilic Acid; N-(2-Formyl-3-Chlorophenyl) Anthranilic Acid; N-(2-Methyl-3- Chloro-4-Hydroxyphenyl)-Anthranilic Acid; Tolfenamic Acid M4A; N-(2-Methyl-3-Chloro-5-Hydroxyphenyl)-Anthranilic Acid; Tolfenamic Acid M5A; Tolfenamic Acid M5B; N-(2-Carboxy-3-Chlorophenyl)-Anthranilic Acid; N-(2-Methyl-3-Chloro-4-Metoxyphenyl)-Anthranilic Acid; Telmisartan; Telmisartan Glucuronide; thiomethyl-conjugate-acetaminophen; Tolcapone; Tolcapone N-Acetyl Amino Metabolite; Tolcapone N-Acetyl Amino Glucuronide; Tolcapone Amine Derivative; Tolcapone Amine Glucuronide; Tolcapone 3-Beta-D-Glucuronide; Tempol 1-O-Glucuronide And 4-O-Glucoside; Tempol 4-O-Glucoside; Tempol 4-O-Glucuronide; Tempol Hydroxylamine; Trehalose; L-tryptophan; thiomethyl-sulphoxide-acetaminophen-glucuronide; L-tyrosine; uracil; L-valine; aldehydo-D-xylose; Zinc.

Subsystem: Exchange/demand reaction